1108812.3 (emmamglass/ProbioticsAndWomensHealth): Steroid degradation
Organism: Mycobacterium longobardum
7 reactions and 31 genes.
The model file names no subsystems; reactions are grouped by the subsystem or pathway that their identifiers have in BiGG, VMH, KEGG or MetaCyc, so a group may be only a fragment of its pathway.
Gene identifiers with a prefix, such as ssyi:EKG83_18725, appear to be sequence matches in KEGG and can belong to other species.

reaction | equation | compartment | EC | gene rule | PMID
3-Hydroxy-9,10-Secoandrosta-1,3,5(10)-Triene-9,17-Dione,Fmnh2:Oxygen Oxidoreductase | 3-HSA + O2 + FMNH2 -> FMN + 3,4-Dihydroxy-9,10-secoandrosta-1,3,5(10)-triene-9,17-dione + H2O | cytosol | 1.14.14.12 | ssyi:EKG83_18725 or ssx:SACTE_6341 or ncy:NOCYR_2419 or mste:MSTE_00273 or mhib:MHIB_31180 or mdx:BTO20_21830 or myv:G155_12945 or mmin:MMIN_00240 or mjd:JDM601_3852 | -
3,4-Dihydroxy-9,10-Secoandrosta-1,3,5(10)-Triene-9,17-Dione:Oxygen 4,5-Oxidoreductase (Decyclizing) | 3,4-Dihydroxy-9,10-secoandrosta-1,3,5(10)-triene-9,17-dione + O2 -> 3-Hydroxy-5,9,17-trioxo-4,5:9,10-disecoandrosta-1(10),2-dien-4-oate + H+ | cytosol | 1.13.11.25 | mhib:MHIB_31170 | -
4,5:9,10-Diseco-3-Hydroxy-5,9,17-Trioxoandrosta-1(10),2-Diene-4-Oate Hydrolase ( (2Z,4Z)-2-Hydroxyhexa-2,4-Dienoate-Forming) | 3-Hydroxy-5,9,17-trioxo-4,5:9,10-disecoandrosta-1(10),2-dien-4-oate + H2O -> 3-[(3aS,4S,7aS)-7a-methyl-1,5-dioxo-octahydro-1H-inden-4-yl]propanoate + (2Z,4Z)-2-hydroxyhexa-2,4-dienoate + H+ | cytosol | 3.7.1.17 | tsm:ASU32_13590 | -
Cholesterol:oxygen oxidoreductase | Cholesterol + O2 -> Cholestenone + H2O2 | cytosol | 1.1.3.6 | rav:AAT18_17905 or rer:RER_04330 or amq:AMETH_6096 or mmin:MMIN_24530 or mmin:MMIN_09160 | -
Cholesterol:Nad+ 3-Oxidoreductase | NAD + Cholesterol <-> NADH + H+ + Cholestenone | cytosol | 1.1.1.145, 5.3.3.1 | mll:B1R94_06430 or mter:4434518_01040 | -
Androsta-1,4-Diene-3,17-Dione,Nadh:Oxygen Oxidoreductase (9Alpha-Hydroxylating) | 1,4-Androstadiene-3,17-dione + NADH + O2 + H+ -> 9alpha-Hydroxyandrosta-1,4-diene-3,17-dione + H2O + NAD | cytosol | 1.14.13.142 | svt:SVTN_35880 or mjd:JDM601_3855 or mmin:MMIN_11900 or mjd:JDM601_3518 or mhas:MHAS_03697 or mmin:MMIN_32160 or mjd:JDM601_3357 | -
5-androstene-3,17-dione delta5-delta4-isomerase | 5-Androstene-3,17-dione <-> Androstenedione | cytosol | 5.3.3.1 | mmin:MMIN_26770 or tcu:Tcur_1249 or nsl:BOX37_02335 or mxe:MYXE_41080 or mmin:MMIN_11880 or hne:HNE_1461 | -

Genes: ssyi:EKG83_18725, ssx:SACTE_6341, ncy:NOCYR_2419, mste:MSTE_00273, mhib:MHIB_31180, mdx:BTO20_21830, myv:G155_12945, mmin:MMIN_00240, mjd:JDM601_3852, rav:AAT18_17905, rer:RER_04330, amq:AMETH_6096, mmin:MMIN_24530, mmin:MMIN_09160, mll:B1R94_06430, mter:4434518_01040, svt:SVTN_35880, mjd:JDM601_3855, mmin:MMIN_11900, mjd:JDM601_3518, mhas:MHAS_03697, mmin:MMIN_32160, mjd:JDM601_3357, mmin:MMIN_26770, tcu:Tcur_1249, nsl:BOX37_02335, mxe:MYXE_41080, mmin:MMIN_11880, hne:HNE_1461, tsm:ASU32_13590, mhib:MHIB_31170